Complex alcohol metabolism in Saccharomyces cerevisiae S288C
Subsystem of The Consensus Genome-Scale Metabolic Model of Yeast (SandraCastilloPriego/CarveFungi), a genome-scale metabolic model of Saccharomyces cerevisiae S288C. It holds 21 reactions and 16 genes.

1. 3-isopropylmalate 3-methyltransferase (r_0059), EC 2.1.1.145
   (2R,3S)-3-isopropylmalate + S-adenosyl-L-methionine => 3-hydroxy-2-isopropyl-4-methoxy-4-oxobutanoate + S-adenosyl-L-homocysteine  (cytoplasm)
   Genes: TMT1
   Evidence: PMID 15147181

2. 3-methyl-2-oxobutanoate decarboxylase (r_0062), EC 4.1.1.-, 4.1.1.1, 4.1.1.43, 4.1.1.74
   3-methyl-2-oxobutanoate + H+ => carbon dioxide + isobutyraldehyde  (cytoplasm)
   Genes: PDC6 or PDC1 or PDC5
   Evidence: PMID 12902239
   MetaNetX MNXR94922

3. aldehyde dehydrogenase (isobutyl alcohol, NAD) (r_0182), EC 1.1.1.-, 1.1.1.1, 1.1.1.284
   H+ + isobutyraldehyde + NADH => isobutanol + NAD  (cytoplasm)
   Genes: ADH5 or SFA1 or ADH1
   Evidence: PMID 12702265
   MetaNetX MNXR95718

4. alcohol acetyltransferase (isobutyl alcohol) (r_0161), EC 2.3.1.84
   acetyl-CoA + isobutanol => coenzyme A + isobutyl acetate  (cytoplasm)
   Genes: ATF2 or ATF1
   Evidence: PMID 12957907
   MetaNetX MNXR102166

5. isobutyl acetate-hydrolyzing esterase (r_0657), EC 3.1.-.-
   H2O + isobutyl acetate => acetate + H+ + isobutanol  (cytoplasm)
   Genes: IAH1
   Evidence: PMID 10855721
   MetaNetX MNXR95263

6. aldehyde dehydrogenase (isobutyl alcohol, NADP) (r_0184), EC 1.1.1.2
   H+ + isobutyraldehyde + NADPH => isobutanol + NADP(+)  (cytoplasm)
   Genes: ADH7 or ADH6
   Evidence: PMID 11742541, 12423374
   MetaNetX MNXR95719

7. 3-methyl-2-oxopentanoate decarboxylase (r_0064), EC 4.1.1.-, 4.1.1.1, 4.1.1.43, 4.1.1.74
   (S)-3-methyl-2-oxopentanoate + H+ => 2-methylbutanal + carbon dioxide  (cytoplasm)
   Genes: THI3 or PDC6 or PDC1 or PDC5
   Evidence: PMID 12902239
   KEGG R03894; MetaNetX MNXR94925

8. aldehyde dehydrogenase (2-methylbutanol, NAD) (r_0166), EC 1.1.1.-, 1.1.1.1, 1.1.1.284
   2-methylbutanal + H+ + NADH => 2-methylbutanol + NAD  (cytoplasm)
   Genes: ADH5 or SFA1 or ADH1
   Evidence: PMID 12702265
   MetaNetX MNXR95716

9. alcohol acetyltransferase (2-methylbutanol) (r_0158), EC 2.3.1.84
   2-methylbutanol + acetyl-CoA => 2-methylbutyl acetate + coenzyme A  (cytoplasm)
   Genes: ATF2 or ATF1
   Evidence: PMID 12957907
   MetaNetX MNXR102165

10. aldehyde dehydrogenase (2-methylbutanol, NADP) (r_0168), EC 1.1.1.-, 1.1.1.2
   2-methylbutanal + H+ + NADPH => 2-methylbutanol + NADP(+)  (cytoplasm)
   Genes: ADH7 or YPR1 or ADH6
   Evidence: PMID 12210903, 12423374
   MetaNetX MNXR95717

11. 4-methyl-2-oxopentanoate decarboxylase (r_0072), EC 4.1.1.-
   4-methyl-2-oxopentanoate + H+ => 3-methylbutanal + carbon dioxide  (cytoplasm)
   Genes: THI3
   Evidence: PMID 12902239
   MetaNetX MNXR137950
   Note: MetaNetX ID curated (PR #220)

12. aldehyde dehydrogenase (isoamyl alcohol, NAD) (r_0179), EC 1.1.1.-, 1.1.1.1, 1.1.1.284
   3-methylbutanal + H+ + NADH => isoamylol + NAD  (cytoplasm)
   Genes: ADH5 or SFA1 or ADH1
   Evidence: PMID 12702265
   KEGG R05685; MetaNetX MNXR138038
   Note: MetaNetX ID curated (PR #220)

13. alcohol acetyltransferase (isoamyl alcohol) (r_0160), EC 2.3.1.84
   acetyl-CoA + isoamylol => coenzyme A + isoamyl acetate  (cytoplasm)
   Genes: ATF2 or ATF1
   Evidence: PMID 12957907
   MetaNetX MNXR102164

14. isoamyl acetate-hydrolyzing esterase (r_0656), EC 3.1.-.-
   H2O + isoamyl acetate => acetate + H+ + isoamylol  (cytoplasm)
   Genes: IAH1
   Evidence: PMID 10855721
   MetaNetX MNXR95262

15. aldehyde dehydrogenase (isoamyl alcohol, NADP) (r_0181), EC 1.1.1.2
   3-methylbutanal + H+ + NADPH => isoamylol + NADP(+)  (cytoplasm)
   Genes: ADH7 or ADH6
   Evidence: PMID 11742541, 12423374
   KEGG R05686; MetaNetX MNXR138039
   Note: MetaNetX ID curated (PR #220)

16. alcohol acetyltransferase (phenylethanol alcohol) (r_0162), EC 2.3.1.84
   2-phenylethanol + acetyl-CoA => coenzyme A + phenethyl acetate  (cytoplasm)
   Genes: ATF2 or ATF1
   Evidence: PMID 12957907
   MetaNetX MNXR102167

17. aldehyde dehydrogenase (2-methylbutanol, NAD) (r_0167), EC 1.1.1.1
   2-methylbutanal + H+ + NADH => 2-methylbutanol + NAD  (mitochondrion)
   Genes: ADH4 or ADH3
   Evidence: PMID 12499363
   MetaNetX MNXR95716

18. aldehyde dehydrogenase (isoamyl alcohol, NAD) (r_0180), EC 1.1.1.1
   3-methylbutanal + H+ + NADH => isoamylol + NAD  (mitochondrion)
   Genes: ADH4 or ADH3
   Evidence: PMID 12499363
   KEGG R05685; MetaNetX MNXR138038
   Note: MetaNetX ID curated (PR #220)

19. aldehyde dehydrogenase (isobutyl alcohol, NAD) (r_0183), EC 1.1.1.1
   H+ + isobutyraldehyde + NADH => isobutanol + NAD  (mitochondrion)
   Genes: ADH4 or ADH3
   Evidence: PMID 12499363
   MetaNetX MNXR95718

20. alcohol acetyltransferase (ethanol) (r_0159), EC 2.3.1.84
   acetyl-CoA + ethanol => coenzyme A + ethyl acetate  (cytoplasm)
   Genes: ATF2 or ATF1
   Evidence: PMID 12957907
   MetaNetX MNXR117501

21. ethyl acetate-hydrolyzing esterase (r_0369), EC 3.1.-.-
   ethyl acetate + H2O => acetate + ethanol + H+  (cytoplasm)
   Genes: IAH1
   Evidence: PMID 10855721
   MetaNetX MNXR121010

Genes: TMT1, PDC6, PDC1, PDC5, THI3, ATF2, ATF1, ADH5, SFA1, ADH1, ADH4, ADH3, ADH7, YPR1, ADH6, IAH1